One subsystem of Path2Models BMID000000140355, a genome-scale metabolic model of Escherichia coli (strain SMS-3-5 / SECEC): 3 reactions and 4 genes.
The model assigns no subsystems; reactions are grouped by the KEGG pathway of their KEGG reaction, so a group may be only a fragment of its pathway. Arrows are two-way because the pipeline did not curate directions.

reaction | equation | compartment | EC | gene rule | PMID
L-Valine:2-oxoglutarate aminotransferase | 3-methyl-2-oxobutanoate + L-glutamate <-> L-valine zwitterion + 2-oxoglutarate | intracellular | 2.6.1.42, 2.6.1.6 | EcSMS35_4136 or EcSMS35_2445 or EcSMS35_3895 or MetaCyc_GHHB_4131_MONOMER | -
L-Isoleucine:2-oxoglutarate aminotransferase | 2-oxoglutarate + L-isoleucine zwitterion <-> (S)-3-methyl-2-oxovalerate + L-glutamate | intracellular | 2.6.1.42, 2.6.1.67 | EcSMS35_4136 or MetaCyc_GHHB_4131_MONOMER | -
L-Leucine:2-oxoglutarate aminotransferase | 4-methyl-2-oxopentanoate + L-glutamate <-> L-leucine zwitterion + 2-oxoglutarate | intracellular | 2.6.1.42, 2.6.1.6, 2.6.1.67 | EcSMS35_4136 or MetaCyc_GHHB_4131_MONOMER | -

Subsystem: Glucosinolate biosynthesis